EMBL GEMs Campylobacter fetus subsp testudinum 03 427: Threonine and Lysine Metabolism
Organism: Campylobacter fetus subsp testudinum 03 427
13 reactions and 15 genes.
The model file names no subsystems; reactions are grouped by the subsystem or pathway that their identifiers have in BiGG, VMH, KEGG or MetaCyc, so a group may be only a fragment of its pathway.

1. Aspartate kinase, EC 2.7.2.4
   L-Aspartate + ATP ⇌ 4-Phospho-L-aspartate + ADP  (cytosol)
   Genes: WP_023385375.1

2. Aspartate-semialdehyde dehydrogenase, EC 1.2.1.11
   L-Aspartate 4-semialdehyde + Nicotinamide adenine dinucleotide phosphate + Phosphate ⇌ 4-Phospho-L-aspartate + H+ + Nicotinamide adenine dinucleotide phosphate - reduced  (cytosol)
   Genes: WP_023385836.1

3. L-allo-threonine dehydrogenase, EC 1.1.1.381
   L-Allo-threonine + Nicotinamide adenine dinucleotide phosphate ⇌ L-2-Amino-3-oxobutanoate + H+ + Nicotinamide adenine dinucleotide phosphate - reduced  (cytosol)
   Genes: WP_023385196.1

4. Homoserine dehydrogenase (NADPH), EC 1.1.1.3
   L-Homoserine + Nicotinamide adenine dinucleotide phosphate ⇌ L-Aspartate 4-semialdehyde + H+ + Nicotinamide adenine dinucleotide phosphate - reduced  (cytosol)
   Genes: WP_023384327.1

5. Dihydrodipicolinate synthase
   L-Aspartate 4-semialdehyde + Pyruvate → 2,3-Dihydrodipicolinate + H+ + 2 H2O  (cytosol)
   Genes: WP_023384942.1 or WP_023385301.1

6. Dihydrodipicolinate reductase (NADPH), EC 1.3.1.26
   2,3-Dihydrodipicolinate + H+ + Nicotinamide adenine dinucleotide phosphate - reduced → Nicotinamide adenine dinucleotide phosphate + 2,3,4,5-Tetrahydrodipicolinate  (cytosol)
   Genes: WP_023384335.1

7. Tetrahydrodipicolinate succinylase, EC 2.3.1.117
   H2O + Succinyl-CoA + 2,3,4,5-Tetrahydrodipicolinate → Coenzyme A + N-Succinyl-2-L-amino-6-oxoheptanedioate  (cytosol)
   Genes: WP_023384477.1 or WP_023385724.1

8. Succinyldiaminopimelate transaminase, EC 2.6.1.17
   2-Oxoglutarate + N-Succinyl-LL-2,6-diaminoheptanedioate ⇌ L-Glutamate + N-Succinyl-2-L-amino-6-oxoheptanedioate  (cytosol)
   Genes: WP_023385127.1

9. Homoserine kinase, EC 2.7.1.39
   ATP + L-Homoserine → ADP + H+ + O-Phospho-L-homoserine  (cytosol)
   Genes: WP_023385891.1

10. Threonine synthase, EC 4.2.3.1
   H2O + O-Phospho-L-homoserine → Phosphate + L-Threonine  (cytosol)
   Genes: WP_023385325.1

11. Succinyl-diaminopimelate desuccinylase, EC 3.5.1.18
   H2O + N-Succinyl-LL-2,6-diaminoheptanedioate → LL-2,6-Diaminoheptanedioate + Succinate  (cytosol)
   Genes: WP_023384745.1

12. Diaminopimelate epimerase, EC 5.1.1.7
   LL-2,6-Diaminoheptanedioate ⇌ Meso-2,6-Diaminoheptanedioate  (cytosol)
   Genes: WP_023386256.1

13. Diaminopimelate decarboxylase, EC 4.1.1.20
   Meso-2,6-Diaminoheptanedioate + H+ → CO2 + L-Lysine  (cytosol)
   Genes: WP_023384299.1